One subsystem of EMBL GEMs Bacteroides caccae ATCC 43185, a genome-scale metabolic model of Bacteroides caccae ATCC 43185: 15 reactions and 10 genes.
The model file names no subsystems; reactions are grouped by the subsystem or pathway that their identifiers have in BiGG, VMH, KEGG or MetaCyc, so a group may be only a fragment of its pathway.

reaction | equation | compartment | EC | gene rule | PMID
Cystathionine b-lyase | L-Cystathionine + H2O → L-Homocysteine + Ammonium + Pyruvate | cytosol | 4.4.1.8 | WP_005677254.1 or WP_005678074.1 | -
Adenosylhomocysteinase | S-Adenosyl-L-homocysteine + H2O ⇌ Adenosine + L-Homocysteine | cytosol | 3.3.1.1 | WP_005675296.1 | -
Methionine synthase | 5-Methyltetrahydrofolate + L-Homocysteine → H+ + L-Methionine + 5,6,7,8-Tetrahydrofolate | cytosol | 2.1.1.13 | WP_005677729.1 | -
Methionine adenosyltransferase | ATP + H2O + L-Methionine → S-Adenosyl-L-methionine + Phosphate + Diphosphate | cytosol | 2.5.1.6 | WP_005676825.1 | -
Cytosine 5 methyltransferase | S-Adenosyl-L-methionine + Cytosine ⇌ S-Adenosyl-L-homocysteine + H+ + 5-Methylcytosine | cytosol | 2.1.1.37 | - | -
S-adenosylhomocysteine nucleosidase | S-Adenosyl-L-homocysteine + H2O → Adenine + S-Ribosyl-L-homocysteine | cytosol | 3.2.2.9 | WP_005679430.1 | -
Methionine oxidation (spontaneous) | Hydrogen peroxide + L-Methionine → H2O + L-Methionine Sulfoxide | cytosol | - | none (spontaneous) | -
L-methionine-S-oxide reductase | L-Methionine Sulfoxide + Reduced thioredoxin → H2O + L-Methionine + Oxidized thioredoxin | cytosol | 1.8.4.14 | WP_005675569.1 | -
Methionine oxidation 2 (spontaneous) | Hydrogen peroxide + L-Methionine → H2O + L-methionine-R-sulfoxide | cytosol | - | none (spontaneous) | -
L-methionine-R-sulfoxide reductase | L-methionine-R-sulfoxide + Reduced thioredoxin → H2O + L-Methionine + Oxidized thioredoxin | cytosol | 1.8.4.14 | WP_005675569.1 | -
METS | 5-Methyltetrahydrofolate + L-Homocysteine → L-Methionine + 5,6,7,8-Tetrahydrofolate | cytosol | 2.1.1.13 | WP_005677729.1 | -
Homoserine O trans acetylase | Acetyl-CoA + L-Homoserine ⇌ CoA + O Acetyl L homoserine | cytosol | 2.3.1.31 | WP_005677109.1 or WP_005678254.1 | -
O acetylhomoserine  thiol  lyase | Hydrogen sulfide + O Acetyl L homoserine → Acetate + H+ + L-Homocysteine | cytosol | 2.5.1.49 | WP_005677109.1 or WP_005679524.1 | -
Homoserine O-succinyltransferase | L-Homoserine + Succinyl-CoA → CoA + O-Succinyl-L-homoserine | cytosol | 2.3.1.46 | WP_005678254.1 | -
O-succinylhomoserine lyase (H2S) | Hydrogen sulfide + O-Succinyl-L-homoserine → H+ + L-Homocysteine + Succinate | cytosol | 2.5.1.48 | WP_005677109.1 | -

Genes: WP_005675296.1, WP_005679430.1, WP_005677109.1, WP_005679524.1, WP_005677254.1, WP_005678074.1, WP_005678254.1, WP_005676825.1, WP_005677729.1, WP_005675569.1

Subsystem: Methionine Metabolism